Menaquinone Biosynthesis in an organism or community that the file does not name
Subsystem of pcyn (Chenmengpin/computational-biology), a genome-scale metabolic model of an organism or community that the file does not name. It holds 9 reactions.

1. isochorismatesynthase, EC 5.4.4.2
   chorismate <-> Isochorismate  (cytosol)

2. 2-succinyl-5-enolpyruvyl-6-hydroxy-3-cyclohexene-1-carboxylatesynthase, EC 2.2.1.9
   2-Oxoglutarate + H+ + Isochorismate -> 2-succinyl-5-enolpyruvyl-6-hydroxy-3-cyclohexene-1-carboxylate + CO2  (cytosol)

3. 2-succinyl-6-hydroxy-2,4-cyclohexadiene1-carboxylatesynthase, EC 4.2.99.20
   2-succinyl-5-enolpyruvyl-6-hydroxy-3-cyclohexene-1-carboxylate -> 2-Succinyl-6-hydroxy-2,4-cyclohexadiene-1-carboxylate + Pyruvate  (cytosol)

4. O-succinylbenzoate-CoAsynthase, EC 4.2.1.113
   2-Succinyl-6-hydroxy-2,4-cyclohexadiene-1-carboxylate -> H2O + o-Succinylbenzoate  (cytosol)

5. o-succinylbenzoate-CoAligase, EC 6.2.1.26
   ATP + CoenzymeA + o-Succinylbenzoate -> AMP + Diphosphate + O-Succinylbenzoyl-CoA  (cytosol)

6. 1,4-dihydroxy-2-napthoyl-CoAsynthase
   H+ + O-Succinylbenzoyl-CoA -> 1,4-dihydroxy-2-napthoyl-CoA + H2O  (cytosol)

7. 1,4-dihydroxy-2-napthoyl-CoAthioesterase
   1,4-dihydroxy-2-napthoyl-CoA + H2O -> CoenzymeA + 1,4-Dihydroxy-2-naphthoate + H+  (cytosol)

8. DHNATT
   1,4-Dihydroxy-2-naphthoate + Geranylgeranyldiphosphate + H+ -> 2-Demethylmenaquinone4 + CO2 + Diphosphate  (cytosol)

9. S-adenosylmethione:2-demethylmenaquinonemethyltransferase
   2-Demethylmenaquinone4 + S-Adenosyl-L-methionine -> S-Adenosyl-L-homocysteine + H+ + Menaquinone4  (cytosol)